Glycine, serine, alanine and threonine metabolism in Homo sapiens
Subsystem of reconA (resendislab/Modeling_Heterogeneity_Cancer_Metabolism_MICOM), a genome-scale metabolic model of Homo sapiens. It holds 11 reactions and 8 genes.

1. 5-aminolevulinate synthase, EC 2.3.1.37
   H+ + glycine + succinyl-CoA(5-) -> coenzyme A(4-) + CO2 + 5-aminolevulinic acid  (mitochondrion)
   Genes: ALAS1 [HGNC:396] or ALAS2 [HGNC:397] or GCAT [HGNC:4188]
   Evidence: PMID 2263504

2. choline dehydrogenase (FAD acceptor), mitochondrial, EC 1.1.99.1
   FAD + choline -> FADH2(2-) + betaine aldehyde  (mitochondrion)
   Genes: CHDH [HGNC:24288]
   Evidence: PMID 15321791

3. betaine-aldehyde dehydrogenase, mitochondrial, EC 1.2.1.8
   H2O + NAD(1-) + betaine aldehyde -> 2 H+ + NADH(2-) + glycine betaine  (mitochondrion)
   Evidence: PMID 15321791

4. glycine hydroxymethyltransferase, reversible, EC 2.1.2.1
   (6S)-5,6,7,8-tetrahydrofolate(2-) + L-serine <-> H2O + glycine + (6R)-5,10-methylenetetrahydrofolate(2-)  (cytoplasm)
   Genes: SHMT1 [HGNC:10850]
   Evidence: PMID 8505317, 8611185, 9038835

5. glycine oxidase, perixosomal, EC 1.4.3.19, 1.4.3.3
   dioxygen + H2O + glycine -> hydrogen peroxide + glyoxylate + ammonium  (peroxisome)
   Evidence: PMID 9038835

6. L-Serine hydro-lyase, EC 4.3.1.17
   L-serine -> H2O + 2-aminoacrylic acid  (cytoplasm)
   Genes: SDS [HGNC:10691]
   Evidence: PMID 2674117

7. 2-Aminoacrylate hydrolysis, EC 4.3.1.17
   H2O + 2-aminoacrylic acid -> ammonium + pyruvate  (cytoplasm)
   Genes: SDS [HGNC:10691]
   Evidence: PMID 500639
   Note: SAB see PMID 500639: this reaction is spontaneous

8. L-Serine:pyruvate aminotransferase Glycine, serine and threonine metabolism EC:2.6.1.51
   pyruvate + L-serine -> L-alanine + 3-hydroxypyruvate  (cytoplasm)
   Genes: AGXT [HGNC:341]
   Evidence: PMID 10347152, 6469715

9. serine-pyruvate aminotransferase (irreversible), peroxisomal, EC 2.6.1.44
   pyruvate + L-serine -> L-alanine + 3-hydroxypyruvate  (peroxisome)
   Genes: AGXT [HGNC:341]
   Evidence: PMID 10960483, 9783918

10. L-threonine deaminase, EC 4.3.1.19
   L-threonine -> ammonium + 2-oxobutanoate  (cytoplasm)
   Genes: SDS [HGNC:10691] or SDSL [HGNC:30404]
   Evidence: PMID 12361482
   Note: Previous EC number: 4.2.1.16. New EC number 4.3.1.19. Can't enter this....

11. 2-Oxobutanoate dehydrogenase, cytosolic, EC 1.2.7.2
   NAD(1-) + 2-oxobutanoate + coenzyme A(4-) -> NADH(2-) + CO2 + propionyl-CoA(4-)  (cytoplasm)
   Note: as shown in Lehninger (4th ed.) for threonine degradation MM